Phosphatidylethanolamine Biosynthesis PE(PGD1/22:0) (SMP0127639, PW129258)

Organism: Homo sapiens
Category: Metabolite Pathway / Metabolic

Summary:
Phosphatidylethanolamines (PE) are a class of phospholipids that incorporate a phosphoric acid headgroup into a diacylglycerol backbone. They are the second most abundant phospholipid in eukaryotic cell membranes, and contrary to phosphatidylcholine, it is concentrated with phosphatidylserine in the cell membrane's inner leaflet. In Homo sapiens, there exist two phosphatidylethanolamine biosynthesis pathways. In the visualization, all enzymes that are dark green in colour are membrane-localized. The first pathway synthesizes phosphatidylethanolamine from ethanolamine via the Kennedy pathway. First, the cytosol-localized enzyme choline/ethanolamine kinase catalyzes the conversion of choline into phosphocholine. Second, choline-phosphate cytidylyltransferase, localized to the endoplasmic reticulum membrane, catalyzes the conversion of phosphocholine to CDP-choline. Last, choline/ethanolaminephosphotransferase catalyzes phosphatidylcholine biosynthesis from CDP-choline. It requires either magnesium or manganese ions as cofactors. Phosphatidylethanolamine is also synthesized from phosphatidylserine at the mitochondrial inner membrane by phosphatidylserine decarboxylase. Phosphatidylserine, itself, is synthesized using a base-exchange reaction with phosphatidylcholine. This reaction is catalyzed by phosphatidylserine synthase which is located in the endoplasmic reticulum membrane.

Reactions among these elements:
1. Ethanolamine + Adenosine triphosphate => O-Phosphoethanolamine + Adenosine diphosphate + Hydrogen Ion; catalysed by Choline/ethanolamine kinase (CHKA)
2. Cytidine triphosphate + O-Phosphoethanolamine => Pyrophosphate + CDP-ethanolamine; catalysed by Ethanolamine-phosphate cytidylyltransferase (PCYT2)

Proteins:
Choline/ethanolamine kinase (CHKB, Q9Y259); Ethanolamine-phosphate cytidylyltransferase (PCYT2, Q99447); PhosphatidylSerine SYnthase; Choline/EthanolaminePhosphoTransferase

Genes in the diagram:
CHKA, PTDSS1, PISD, CEPT1

Metabolites:
Adenosine diphosphate; Adenosine triphosphate; Carbon dioxide; CDP-ethanolamine; Choline; Cytidine monophosphate; Cytidine triphosphate; Ethanolamine; Hydrogen Ion; L-Serine; O-Phosphoethanolamine; Phosphatidylcholine; Pyrophosphate

References:
PMID 22791820, PMID 10893425, PMID 19915674, PMID 1618328, PMID 16554811, PMID 15489334, PMID 9083101, PMID 14702039